One subsystem of 553201.3 (emmamglass/ProbioticsAndWomensHealth), a genome-scale metabolic model of Rothia mucilaginosa ATCC 25296: 11 reactions and 17 genes.
The model file names no subsystems; reactions are grouped by the subsystem or pathway that their identifiers have in BiGG, VMH, KEGG or MetaCyc, so a group may be only a fragment of its pathway.
The model names genes by KEGG entries, such as rmu:RMDY18_05940. These are probably homologs, not this organism's own genes.

reaction | equation | compartment | EC | gene rule | PMID
NAD diphosphatase | H2O + NAD → Nicotinamide ribonucleotide + AMP + 2 H+ | cytosol | 3.6.1.22, 3.6.1.9 | rmu:RMDY18_05940 | -
Atp:Nicotinamide-Nucleotide Adenylyltransferase, Nucleus | ATP + Nicotinamide ribonucleotide ⇌ NAD + PPi | cytosol | 2.7.7.1, 2.7.7.18 | mul:MUL_3692 or lez:GLE_1384 or rmu:RMDY18_09020 or rhg:EXZ61_17295 | -
Nicotinamide ribonucleotide phosphohydrolase | H2O + Nicotinamide ribonucleotide ⇌ N-Ribosylnicotinamide + Phosphate | cytosol | 3.1.3.5 | rter:IDM49_10955 or brr:C1N80_05030 or brz:CFK38_04830 or brz:CFK38_04840 or brz:CFK38_04845 or bana:BARAN1_0251 | -
Nicotinamide-D-ribonucleotide amidohydrolase | H2O + Nicotinamide ribonucleotide ⇌ NH3 + Nicotinate ribonucleotide | cytosol | 3.5.1.42 | rmu:RMDY18_14570 | -
Deamino-NAD+ nucleotidohydrolase | Deamido-NAD + H2O ⇌ Nicotinate ribonucleotide + AMP + 2 H+ | cytosol | 3.6.1.22, 3.6.1.9 | rmu:RMDY18_05940 | -
Atp:Nicotinamide-Nucleotide Adenylyltransferase, Nucleus | ATP + Nicotinate ribonucleotide → PPi + Deamido-NAD | cytosol | 2.7.7.1, 2.7.7.18 | mul:MUL_3692 or lez:GLE_1384 or rmu:RMDY18_09020 or rhg:EXZ61_17295 | -
Nad(+) Synthetase | ATP + NH3 + Deamido-NAD → NAD + PPi + AMP + 2 H+ | cytosol | 6.3.1.5, 6.3.5.1 | rmu:RMDY18_18860 | -
Nicotinate D-ribonucleotide phosphohydrolase | H2O + Nicotinate ribonucleotide → Nicotinate D-ribonucleoside + Phosphate | cytosol | 3.1.3.5 | rter:IDM49_10955 or brr:C1N80_05030 or brz:CFK38_04830 or brz:CFK38_04840 or brz:CFK38_04845 or bana:BARAN1_0251 | -
Nicotinate Phosphoribosyltransferase | PPi + Nicotinate ribonucleotide ⇌ PRPP + Niacin | cytosol | 2.4.2.11 | rmu:RMDY18_12700 or aaxa:NCTC10138_01451 | -
Nicotinamidase | Nicotinamide + H2O ⇌ Niacin + NH3 | cytosol | 3.5.1.19, 3.5.1.4 | rmu:RMDY18_12720 | -
Rxnbwi-19.X | ATP + NAD ⇌ NADP + ADP + H+ | cytosol | 2.7.1.23 | rmu:RMDY18_14080 | -

Subsystem: Nicotinate and nicotinamide metabolism